streptomycin biosynthesis in an organism or community that the file does not name
Subsystem of miBC2022_Pumilibacter_muris_CLA_AA_M08-draft (thh32/MiMiC2), a genome-scale metabolic model of an organism or community that the file does not name. It holds 5 reactions and 1 gene.

reaction | equation | compartment | EC | gene rule | PMID
alpha-D-Glucose 1-phosphate 1,6-phosphomutase | Glucose-1-phosphate <-> D-glucose-6-phosphate | cytosol | 5.4.2.2, 2.7.5.1 | NODE_7_length_161188_cov_341.758775_77512_75989 | -
D-Ribose 1,5-phosphomutase | Ribose 1-phosphate <-> ribose-5-phosphate | cytosol | 5.4.2.2, 2.7.5.1 | NODE_7_length_161188_cov_341.758775_77512_75989 | -
alpha-D-Hexose 1-phosphate 1,6-phosphomutase | alpha-D-Hexose 1-phosphate <-> alpha-D-Hexose 6-phosphate | cytosol | 5.4.2.2, 2.7.5.1 | NODE_7_length_161188_cov_341.758775_77512_75989 | -
alpha-D-glucose 1,6-phosphomutase | Glucose-1-phosphate <-> beta-D-Glucose 6-phosphate | cytosol | 5.4.2.2, 2.7.5.1 | NODE_7_length_161188_cov_341.758775_77512_75989 | -
D-Ribose 1,5-phosphomutase | Ribose 1-phosphate <-> alpha-D-Ribose 5-phosphate | cytosol | 5.4.2.2, 2.7.5.1 | NODE_7_length_161188_cov_341.758775_77512_75989 | -